iIT341_active (SystemsBioinformatics/ecmtool): Intracellular source/sink
Organism: Helicobacter pylori 26695
1 reaction.
The model file names no subsystems; reactions are grouped by the subsystem or pathway that their identifiers have in BiGG, VMH, KEGG or MetaCyc, so a group may be only a fragment of its pathway.

Boundary reactions, cytosol, both ways: S-Adenosyl-L-homocysteine.